Lysine metabolism in Bacteroides sp.
Subsystem of Bacteroides sp. 9_1_42FAA (cgj-tang/MAMBO_MCMC_run), a genome-scale metabolic model of Bacteroides sp.. It holds 4 reactions and 1 gene.
The model file names no subsystems; reactions are grouped by the subsystem or pathway that their identifiers have in BiGG, VMH, KEGG or MetaCyc, so a group may be only a fragment of its pathway.

- LL-2,6-Diaminoheptanedioate + 2-Oxoglutarate <=> L-glutamate(1-) + H2O + H+ + 2,3,4,5-Tetrahydrodipicolinate in the cytosol. L,L-diaminopimelate aminotransferase (EC 2.6.1.83), encoded by 457395.6.peg.1405 [g4].
- L-allysine => H2O + H+ + 1-piperideine-6-carboxylate in the cytosol. 2-Aminoadipate 6-semialdehyde (EC 1.4.1.18), no gene assigned.
- 6-amino-2-oxohexanoic acid <=> 1-piperideine-2-carboxylate + H2O in the cytosol. 6-Amino-2-oxohexanoate cyclation, no gene assigned.
- L-2-Amino-6-oxopimelate => H2O + H+ + 2,3,4,5-Tetrahydrodipicolinate in the cytosol. L-2-Amino-6-oxopimelate conversion to 2,3,4,5-Tetrahydrodipicolinate (spontaneous), no gene assigned.